One subsystem of Model Exported from COBRA Toolbox (hongzhonglu/yeast_GEM_multi_omics_analysis), a genome-scale metabolic model of Saccharomyces cerevisiae S288C: 13 reactions and 2 genes.

1. GDP transport
   GDP (s_0740) <=> GDP (s_0739)  (cytoplasm)

2. H+ diffusion
   H+ (s_0794) <=> H+ (s_0797)  (cytoplasm)

3. water diffusion
   H2O (s_0803) <=> H2O (s_0806)  (cytoplasm)

4. ceramide transport
   ceramide backbone (s_3721) => ceramide backbone (s_3722)  (cytoplasm)
   Note: pseudo-reaction part of the SLIMEr formalism (PR #112); units in mg/gDWh

5. inositol phosphomannosylinositol phosphoceramide transport
   inositol phosphomannosylinositol phosphoceramide backbone (s_0859) => inositol phosphomannosylinositol phosphoceramide backbone (s_3723)  (cytoplasm)
   Note: pseudo-reaction part of the SLIMEr formalism (PR #112); units in mg/gDWh

6. inositol-P-ceramide transport
   inositol-P-ceramide backbone (s_0892) => inositol-P-ceramide backbone (s_3724)  (cytoplasm)
   Note: pseudo-reaction part of the SLIMEr formalism (PR #112); units in mg/gDWh

7. mannosylinositol phosphorylceramide transport
   mannosylinositol phosphorylceramide backbone (s_1114) => mannosylinositol phosphorylceramide backbone (s_3725)  (cytoplasm)
   Note: pseudo-reaction part of the SLIMEr formalism (PR #112); units in mg/gDWh

8. Calcium-transporting ATPase 2 (EC 3.6.3.8) (Golgi Ca(2+)-ATPase)
   H2O + Ca(2+) + ATP => H+ + phosphate + Ca(2+) + ADP  (cytoplasm)
   Genes: PMR1 [YGL167C]
   Note: added after new annotation (PR #142)

9. Copper-transporting ATPase (EC 3.6.3.54) (Cu(2+)-ATPase)
   ATP + H2O + Cu2(+) => ADP + H+ + phosphate + Cu2(+)  (cytoplasm)
   Genes: CCC2 [YDR270W]
   Note: added after new annotation (PR #142)

10. phosphate transport
   phosphate (s_1322) <=> phosphate (s_1325)  (cytoplasm)

11. UDP transport
   UDP (s_1538) <=> UDP (s_1539)  (cytoplasm)
   Note: added after Gapfilling (PR #185); unknown transporter

12. UMP transport
   UMP (s_1545) <=> UMP (s_1546)  (cytoplasm)

13. UDP-N-acetyl-alpha-D-glucosamine transport
   UDP-N-acetyl-alpha-D-glucosamine (s_1544) <=> UDP-N-acetyl-alpha-D-glucosamine (s_4025)  (cytoplasm)

Genes: PMR1, CCC2

Subsystem: Transport [c, g]